One subsystem of AGORA2 Pseudomonas aeruginosa 18A, a genome-scale metabolic model of Pseudomonas aeruginosa 18A, version 2.01: 19 reactions and 38 genes.
Reactions are grouped by the subsystem they have in other AGORA2 strains.

1. L-Arogenate hydro-lyase, EC 4.2.1.51
   L-Arogenate + H+ -> CO2 + H2O + L-phenylalanine  (cytoplasm)
   Genes: 1286151.3.5452_14.peg

2. L-Phenylalanine,tetrahydrobiopterin:oxygen oxidoreductase, EC 1.14.16.1
   O2 + L-phenylalanine + 5,6,7,8-tetrahydrobiopterin -> 6,7-dihydrobiopterin + H2O + L-tyrosine  (cytoplasm)
   Genes: PA18A_RS30365

3. Phenylalanine Transaminase, EC 2.6.1.1, 2.6.1.42, 2.6.1.5, 2.6.1.57, 2.6.1.58, 2.6.1.9
   2-Oxoglutarate + L-phenylalanine <-> L-glutamate + keto-phenylpyruvate  (cytoplasm)
   Genes: 1286151.3.1332_21.peg or 1286151.3.1971_21.peg or 1286151.3.2119_21.peg or 1286151.3.2543_21.peg or 1286151.3.3504_20.peg or 1286151.3.3780_19.peg or 1286151.3.3890_21.peg or 1286151.3.4304_21.peg or 1286151.3.5141_16.peg or 1286151.3.5510_21.peg

4. Phenylpyruvate:Oxygen Oxidoreductase (Hydroxylating, Decarboxylating), EC 1.13.11.27
   O2 + keto-phenylpyruvate -> 2-Hydroxyphenylacetate + CO2  (cytoplasm)
   Genes: WP_003162034.1 or PA18A_RS13980 or WP_003106569.1 or PA18A_RS30400 or PA18A_RS13980 or WP_003162034.1 or WP_003106569.1 or PA18A_RS30400

5. L-Phenylalanine, Tetrahydrobiopterin:Oxygen Oxidoreductase (4-Hydroxylating)
   O2 + L-phenylalanine + 5,6,7,8-tetrahydrobiopterin -> 4a-hydroxytetrahydrobiopterin + L-tyrosine  (cytoplasm)
   Genes: PA18A_RS30365

6. L-Phenylalanine Carboxy-Lyase, EC 4.1.1.28, 4.1.1.53
   H+ + L-phenylalanine -> CO2 + 2-phenylethanamine  (cytoplasm)
   Genes: WP_003163255.1 or PA18A_RS31515

7. L-Phenylalanine ammonia-lyase
   L-phenylalanine <-> trans-Cinnamate + Ammonium  (cytoplasm)
   Genes: PA18A_RS16260 or WP_003162197.1 or PA18A_RS16235

8. 3-deoxy-D-arabino-heptulosonate 7-phosphate synthetase, EC 4.1.2.15
   D-Erythrose 4-phosphate + H2O + Phosphoenolpyruvate -> 2-Dehydro-3-deoxy-D-arabino-heptonate 7-phosphate + phosphate  (cytoplasm)
   Genes: unknown gene and (PA18A_RS15995 or WP_003162184.1 or PA18A_RS09050) and PA18A_RS32940

9. 3-dehydroquinate synthase, EC 4.2.3.4
   2-Dehydro-3-deoxy-D-arabino-heptonate 7-phosphate -> 3-Dehydroquinate + phosphate  (cytoplasm)
   Genes: WP_003162482.1 or PA18A_RS20425

10. 3-dehydroquinate dehydratase, irreversible, EC 4.2.1.10
   3-Dehydroquinate -> 3-Dehydroshikimate + H2O  (cytoplasm)
   Genes: PA18A_RS23080 or PA18A_RS11180

11. shikimate dehydrogenase, EC 1.1.1.25
   3-Dehydroshikimate + H+ + NADPH <-> NADP+ + Shikimate  (cytoplasm)
   Genes: PA18A_RS08255 or WP_003111201.1

12. shikimate kinase, EC 2.7.1.71
   ATP + Shikimate -> ADP + H+ + Shikimate 5-phosphate  (cytoplasm)
   Genes: 1286151.3.2631_1.peg

13. 3-phosphoshikimate 1-carboxyvinyltransferase, EC 2.5.1.19
   Phosphoenolpyruvate + Shikimate 5-phosphate <-> 5-O-(1-Carboxyvinyl)-3-phosphoshikimate + phosphate  (cytoplasm)
   Genes: 1286151.3.5153_23.peg

14. chorismate synthase, EC 4.2.3.5
   5-O-(1-Carboxyvinyl)-3-phosphoshikimate -> chorismate + phosphate  (cytoplasm)
   Genes: 1286151.3.5483.peg

15. chorismate mutase, EC 5.4.99.5
   chorismate -> Prephenate  (cytoplasm)
   Genes: 1286151.3.5155_10_13.peg

16. L-arogenate:2-oxoglutarate aminotransferase, EC 2.6.1.57
   L-Arogenate + Oxaloacetate <-> L-aspartate + Prephenate  (cytoplasm)
   Genes: 1286151.3.1332_21.peg or 1286151.3.1971_21.peg or 1286151.3.2119_21.peg or 1286151.3.2543_21.peg or 1286151.3.3504_20.peg or 1286151.3.3780_19.peg or 1286151.3.3890_21.peg or 1286151.3.4304_21.peg or 1286151.3.5141_16.peg or 1286151.3.5510_21.peg

17. prephenate dehydratase, EC 4.2.1.51
   H+ + Prephenate -> CO2 + H2O + keto-phenylpyruvate  (cytoplasm)
   Genes: 1286151.3.5155_10_13.peg or 1286151.3.5452_14.peg

18. 3,4-dihydroxy-L-phenylalanine:oxygen oxidoreductase (deaminating)
   2 L-dopa <-> 2 3-(4-hydroxyphenyl)pyruvate + 2 Ammonium  (cytoplasm)
   Genes: WP_031634589.1

19. Phenylacetaldehyde:NAD+ Oxidoreductase Phenylalanine Metabolism Styrene Degradation, EC 1.2.1.5
   H2O + NAD+ + phenylacetaldehyde -> 2 H+ + NADH + phenylacetate  (cytoplasm)
   Genes: WP_003161702.1 or PA18A_RS09825

Subsystem: Phenylalanine metabolism